Pathway: Glutathione metabolism - Geobacillus thermoleovorans CCB_US3_UF5
KEGG pathway gte00480
Organism: Geobacillus thermoleovorans CCB_US3_UF5 (Prokaryotes > Bacteria > Bacilli > Geobacillus)
Genes are placed on KEGG's reference pathway by orthology. The organism may not use every step.
Only part of this genome's gene assignments is listed here.
Class: Metabolism > Metabolism of other amino acids

Reactions:
  5-Oxoproline => L-Glutamate. ATP + 5-Oxoproline + 2 H2O <=> ADP + Orthophosphate + L-Glutamate (R00251, EC 3.5.2.9). Catalysed by 5-oxoprolinase (ATP-hydrolysing) subunit A: GTCCBUS3UF5_17320.
  Cys-Gly => Glycine + L-Cysteine. Cys-Gly + H2O <=> L-Cysteine + Glycine (R00899, EC 3.4.11.1). Catalysed by leucyl aminopeptidase: GTCCBUS3UF5_33010.
  R-S-Cysteinylglycine => S-Substituted L-cysteine + Glycine. R-S-Cysteinylglycine + H2O <=> S-Substituted L-cysteine + Glycine (R04951, EC 3.4.11.1). Catalysed by leucyl aminopeptidase: GTCCBUS3UF5_33010.
  NADP+ => NADPH. Isocitrate + NADP+ <=> 2-Oxoglutarate + CO2 + NADPH + H+ (R00267, EC 1.1.1.42). Catalysed by isocitrate dehydrogenase: GTCCBUS3UF5_30800.
  NADP+ => NADPH. 6-Phospho-D-gluconate + NADP+ <=> D-Ribulose 5-phosphate + CO2 + NADPH + H+ (R01528, EC 1.1.1.44). Catalysed by 6-phosphogluconate dehydrogenase: GTCCBUS3UF5_26440.
